One subsystem of KBase model GCF_000012985.1, a genome-scale metabolic model of Hahella chejuensis KCTC 2396: 18 reactions and 22 genes.
The model file names no subsystems; reactions are grouped by the subsystem or pathway that their identifiers have in BiGG, VMH, KEGG or MetaCyc, so a group may be only a fragment of its pathway.

reaction | equation | compartment | EC | gene rule | PMID
acetyl-CoA:L-serine O-acetyltransferase | Acetyl-CoA + L-Serine => CoA + O-Acetyl-L-serine | cytosol | 2.3.1.30 | HCH_RS21645 and HCH_RS27750 and HCH_RS19945 and HCH_RS27700 and HCH_RS27705 | -
O3-acetyl-L-serine:hydrogen-sulfide 2-amino-2-carboxyethyltransferase | H2S + O-Acetyl-L-serine => Acetate + L-Cysteine | cytosol | 2.5.1.47, 2.5.1.65 | HCH_RS11875 or HCH_RS08175 | -
5-Methylthio-5-deoxy-D-ribose-1-phosphate ketol-isomerase | methylthioribose-1-phosphate <=> methylthioribulose-1-phosphate | cytosol | 5.3.1.23 | HCH_RS19455 | -
S-Methyl-5-thio-D-ribulose-1-phosphate hydro-lyase | methylthioribulose-1-phosphate => H2O + 2,3-diketo5-methylthio-1-phosphopentane | cytosol | 4.2.1.109 | HCH_RS08345 | -
2,3-diketo-5-methylthiopentyl-1-phosphate keto---enol-isomerase | 2,3-diketo5-methylthio-1-phosphopentane <=> 2-Hydroxy-3-keto-5-methylthiopentenyl-1-phosphate | cytosol | 3.1.3.77, 5.3.2.5 | HCH_RS08355 | -
2-hydroxy-5-(methylthio)-3-oxopent-1-enyl phosphate phosphohydrolase | H2O + 2-Hydroxy-3-keto-5-methylthiopentenyl-1-phosphate => Phosphate + 1,2-dihydroxy-3-keto-5-methylthiopentene | cytosol | 3.1.3.77, 3.1.3.87 | HCH_RS08355 | -
1,2-dihydroxy-5-(methylthio)pent-1-en-3-one:oxygen oxidoreductase (formate-forming) | O2 + 1,2-dihydroxy-3-keto-5-methylthiopentene => Formate + 2 H+ + 4-methylthio 2-oxobutyrate | cytosol | 1.13.11.54 | HCH_RS08350 | -
O4-succinyl-L-homoserine:hydrogen sulfide S-(3-amino-3-carboxypropyl)transferase | H2S + O-Succinyl-L-homoserine => Succinate + Homocysteine | cytosol | 2.5.1.-, 2.5.1.48 | HCH_RS19685 and HCH_RS11080 | -
5-Methyltetrahydropteroyltri-L-glutamate:L-homocysteine S-methyltransferase | Homocysteine + 5-Methyltetrahydropteroyltri-L-glutamate <=> L-Methionine + Tetrahydropteroyltri-L-glutamate | cytosol | 2.1.1.14 | HCH_RS05270 | -
ATP:L-methionine S-adenosyltransferase | H2O + ATP + L-Methionine => Phosphate + PPi + S-Adenosyl-L-methionine + H+ | cytosol | 2.5.1.6 | HCH_RS06925 | -
S-adenosyl-L-methionine carboxy-lyase [(5-deoxy-5-adenosyl)(3-aminopropyl)methylsulfonium-forming] | S-Adenosyl-L-methionine + H+ => CO2 + S-Adenosylmethioninamine | cytosol | 4.1.1.50 | HCH_RS27595 | -
S-Adenosylmethioninamine:putrescine 3-aminopropyltransferase | Putrescine + S-Adenosylmethioninamine => H+ + 5-Methylthioadenosine + Spermidine | cytosol | 2.5.1.16 | HCH_RS28920 | -
L-methionine:oxidized-thioredoxin S-oxidoreductase | H2O + L-Methionine + trdox <=> L-Methionine S-oxide + trdrd | cytosol | 1.8.4.13, 1.8.4.14 | HCH_RS10225 | -
O-acetyl-L-homoserine acetate-lyase (L-homocysteine forming) | H2S2O3 + O-Acetyl-L-homoserine + trdrd => Acetate + H+ + Sulfite + Homocysteine + trdox | cytosol | - | HCH_RS19685 and HCH_RS11080 | -
5-Methyltetrahydrofolate:L-homocysteine S-methyltransferase | Homocysteine + 5-Methyltetrahydrofolate <=> L-Methionine + Tetrahydrofolate | cytosol | 2.1.1.13 | HCH_RS11505 | -
S-Adenosyl-L-homocysteine hydrolase | H2O + S-Adenosyl-homocysteine <=> Homocysteine + Adenosine | cytosol | 3.3.1.1 | HCH_RS28770 and HCH_RS06920 | -
Acetyl-CoA:L-homoserine O-acetyltransferase | Acetyl-CoA + L-Homoserine => CoA + O-Acetyl-L-homoserine | cytosol | 2.3.1.31 | HCH_RS28680 | -
O-acetyl-L-homoserine:hydrogen sulfide S-(3-amino-3-carboxypropyl)transferase | H2S + O-Acetyl-L-homoserine => Acetate + Homocysteine | cytosol | 2.5.1.49, 4.2.99.10 | HCH_RS19685 and HCH_RS11080 | -

Genes: HCH_RS21645, HCH_RS27750, HCH_RS19945, HCH_RS27700, HCH_RS27705, HCH_RS11875, HCH_RS08175, HCH_RS08345, HCH_RS19455, HCH_RS19685, HCH_RS11080, HCH_RS05270, HCH_RS06925, HCH_RS10225, HCH_RS28680, HCH_RS08350, HCH_RS11505, HCH_RS28920, HCH_RS28770, HCH_RS06920, HCH_RS08355, HCH_RS27595

Subsystem: Cysteine and methionine metabolism